Glycolysis / Gluconeogenesis in Sulfolobus islandicus (strain M.16.4 / Kamchatka #3)
Subsystem of Path2Models BMID000000141507, a genome-scale metabolic model of Sulfolobus islandicus (strain M.16.4 / Kamchatka #3). It holds 36 reactions and 78 genes.
The model assigns no subsystems; reactions are grouped by the KEGG pathway of their KEGG reaction, so a group may be only a fragment of its pathway. Arrows are two-way because the pipeline did not curate directions.

- D-fructofuranose 1,6-bisphosphate(4-) <-> D-glyceraldehyde 3-phosphate + glycerone phosphate in the intracellular. D-fructose-1,6-bisphosphate D-glyceraldehyde-3-phosphate-lyase (glycerone-phosphate-forming) (EC 4.1.2.13), encoded by fbp [M164_1862] or M164_RS10755 [M164_2142] or MetaCyc_GI01_2224_MONOMER.
- glycerone phosphate <-> D-glyceraldehyde 3-phosphate in the intracellular. D-glyceraldehyde-3-phosphate aldose-ketose-isomerase (EC 5.3.1.1), encoded by tpiA [M164_2703] or MetaCyc_GI01_2793_MONOMER.
- H(+) + NADH(2-) + 3-phosphonato-D-glyceroyl phosphate(4-) <-> D-glyceraldehyde 3-phosphate + NAD(+) + phosphate in the intracellular. D-glyceraldehyde-3-phosphate:NAD+ oxidoreductase (phosphorylating) (EC 1.2.1.12, 1.2.1.13, 1.2.1.59), encoded by M164_RS07835 [M164_1578].
- H(+) + 3-phosphonato-D-glyceroyl phosphate(4-) + NADPH <-> NADP(+) + D-glyceraldehyde 3-phosphate + phosphate in the intracellular. D-glyceraldehyde-3-phosphate:NADP+ oxidoreductase (phosphorylating) (EC 1.2.1.13, 1.2.1.59), encoded by M164_RS07835 [M164_1578] or MetaCyc_GI01_1622_MONOMER.
- H2O + NADP(+) + D-glyceraldehyde 3-phosphate <-> 2 H(+) + 3-phospho-D-glycerate + NADPH in the intracellular. D-glyceraldehyde 3-phosphate:NADP+ oxidoreductase (EC 1.2.1.9), encoded by gapN [M164_2168].
- 3-phospho-D-glycerate <-> 2-phospho-D-glycerate in the intracellular. 2-Phospho-D-glycerate 2,3-phosphomutase (EC 5.4.2.1, 5.4.2.4), encoded by M164_RS00260 [M164_0053] or M164_RS08625 [M164_1734] or MetaCyc_GI01_53_MONOMER or MetaCyc_GI01_1787_MONOMER.
- H2O + phosphoenolpyruvate <-> 2-phospho-D-glycerate in the intracellular. 2-phospho-D-glycerate hydro-lyase (phosphoenolpyruvate-forming) (EC 4.2.1.11), encoded by eno [M164_1291] or MetaCyc_GI01_1322_MONOMER.
- 3-phosphonato-D-glyceroyl phosphate(4-) + ADP <-> 3-phospho-D-glycerate + ATP in the intracellular. ATP:3-phospho-D-glycerate 1-phosphotransferase (EC 2.7.2.3), encoded by M164_RS07830 [M164_1577] or MetaCyc_GI01_1621_MONOMER.
- 2 H(+) + 3-phospho-D-glycerate + 2 reduced ferredoxin <-> 2 oxidized ferredoxin + H2O + D-glyceraldehyde 3-phosphate in the intracellular. D-glyceraldehyde-3-phosphate:ferredoxin oxidoreductase (EC 1.2.7.5, 1.2.7.6), encoded by gapN [M164_2168].
- H(+) + CO(2) + reduced ferredoxin + acetyl-CoA(4-) <-> CoA + oxidized ferredoxin + pyruvate in the intracellular. pyruvate:ferredoxin 2-oxidoreductase (CoA-acetylating) (EC 1.2.7.-, 1.2.7.1), encoded by M164_RS01795 [M164_0364] or M164_RS01800 [M164_0365] or M164_RS01930 [M164_0395] or M164_RS01935 [M164_0396] or M164_RS01940 [M164_0397] or M164_RS01945 [M164_0398] or M164_RS12735 [M164_2550] or M164_RS12740 [M164_2551] or M164_RS12745 [M164_2552] or porB [M164_2553] or M164_RS01805 [M164_2843] or M164_RS04230 [M164_0857] or M164_RS04235 [M164_0858] or M164_RS04240 [M164_0859] or M164_RS04250 [M164_0861] or M164_RS05360 [M164_1095] or M164_RS12610 [M164_2524] or M164_RS13620 [M164_2728] or MetaCyc_GI01_401_MONOMER or MetaCyc_GI01_402_MONOMER or MetaCyc_GI01_2638_MONOMER or MetaCyc_GI01_2639_MONOMER or MetaCyc_GI01_2641_MONOMER.
- H(+) + H(+) + pyruvate + Thiamine diphosphate <-> CO(2) + 2-Hydroxyethyl-ThPP in the intracellular. pyruvate:thiamin diphosphate acetaldehydetransferase (decarboxylating) (EC 1.2.4.1, 2.2.1.6, 4.1.1.1), encoded by M164_RS04235 [M164_0858] or M164_RS04240 [M164_0859] or M164_RS12610 [M164_2524] or M164_RS02080 [M164_0426] or M164_RS07690 [M164_1550] or M164_RS10815 [M164_2154] or M164_RS04230 [M164_0857] or M164_RS04250 [M164_0861] or M164_RS05360 [M164_1095] or M164_RS13620 [M164_2728] or M164_RS01795 [M164_0364] or M164_RS01800 [M164_0365] or M164_RS01930 [M164_0395] or M164_RS01935 [M164_0396] or M164_RS01940 [M164_0397] or M164_RS01945 [M164_0398] or M164_RS12735 [M164_2550] or M164_RS12740 [M164_2551] or M164_RS12745 [M164_2552] or porB [M164_2553] or M164_RS01805 [M164_2843] or MetaCyc_GI01_388_MONOMER or MetaCyc_GI01_1220_MONOMER.
- H(+) + [Dihydrolipoyllysine-residue acetyltransferase] S-acetyldihydrolipoyllysine + Thiamine diphosphate <-> 2-Hydroxyethyl-ThPP + Enzyme N6-(lipoyl)lysine in the intracellular. R03270 (EC 1.2.4.1), encoded by M164_RS04235 [M164_0858] or M164_RS04240 [M164_0859] or M164_RS12610 [M164_2524] or M164_RS04230 [M164_0857] or M164_RS04250 [M164_0861] or M164_RS05360 [M164_1095] or M164_RS13620 [M164_2728] or M164_RS01795 [M164_0364] or M164_RS01800 [M164_0365] or M164_RS01930 [M164_0395] or M164_RS01935 [M164_0396] or M164_RS01940 [M164_0397] or M164_RS01945 [M164_0398] or M164_RS12735 [M164_2550] or M164_RS12740 [M164_2551] or M164_RS12745 [M164_2552] or porB [M164_2553] or M164_RS01805 [M164_2843].
- H(+) + NADH(2-) + Enzyme N6-(lipoyl)lysine <-> dihydrolipoylprotein + NAD(+) in the intracellular. enzyme N6-(dihydrolipoyl)lysine:NAD+ oxidoreductase (EC 1.8.1.4), encoded by M164_RS04230 [M164_0857] or M164_RS05360 [M164_1095] or M164_RS13620 [M164_2728] or M164_RS12385 [M164_2478] or M164_RS12390 [M164_2479] or M164_RS04235 [M164_0858] or M164_RS04240 [M164_0859] or M164_RS04250 [M164_0861] or M164_RS12610 [M164_2524] or M164_RS01795 [M164_0364] or M164_RS01800 [M164_0365] or M164_RS01930 [M164_0395] or M164_RS01935 [M164_0396] or M164_RS01940 [M164_0397] or M164_RS01945 [M164_0398] or M164_RS12735 [M164_2550] or M164_RS12740 [M164_2551] or M164_RS12745 [M164_2552] or porB [M164_2553] or M164_RS01805 [M164_2843].
- dihydrolipoylprotein + acetyl-CoA(4-) <-> CoA + [Dihydrolipoyllysine-residue acetyltransferase] S-acetyldihydrolipoyllysine in the intracellular. acetyl-CoA:enzyme N6-(dihydrolipoyl)lysine S-acetyltransferase (EC 2.3.1.12), encoded by M164_RS04250 [M164_0861] or M164_RS04230 [M164_0857] or M164_RS04235 [M164_0858] or M164_RS04240 [M164_0859] or M164_RS05360 [M164_1095] or M164_RS12610 [M164_2524] or M164_RS13620 [M164_2728] or M164_RS01795 [M164_0364] or M164_RS01800 [M164_0365] or M164_RS01930 [M164_0395] or M164_RS01935 [M164_0396] or M164_RS01940 [M164_0397] or M164_RS01945 [M164_0398] or M164_RS12735 [M164_2550] or M164_RS12740 [M164_2551] or M164_RS12745 [M164_2552] or porB [M164_2553] or M164_RS01805 [M164_2843].
- H2O + acetaldehyde + NAD(+) <-> 2 H(+) + NADH(2-) + acetate in the intracellular. Acetaldehyde:NAD+ oxidoreductase (EC 1.17.1.4, 1.2.1.18, 1.2.1.19, 1.2.1.21, 1.2.1.22, 1.2.1.24, 1.2.1.28, 1.2.1.3, 1.2.1.31, 1.2.1.32, 1.2.1.36, 1.2.1.39, 1.2.1.41, 1.2.1.46, 1.2.1.47, 1.2.1.48, 1.2.1.5, 1.2.1.69, 1.2.1.8, 1.5.1.12), encoded by aldhT [M164_2247] or MetaCyc_GI01_441_MONOMER or MetaCyc_GI01_1047_MONOMER or MetaCyc_GI01_2250_MONOMER or MetaCyc_GI01_2330_MONOMER.
- diphosphate(3-) + AMP + acetyl-CoA(4-) <-> CoA + acetate + ATP in the intracellular. Acetate:CoA ligase (AMP-forming) (EC 6.2.1.1), encoded by M164_RS00165 [M164_0033] or M164_RS03375 [M164_0687] or M164_RS03430 [M164_0697] or M164_RS03475 [M164_0708] or M164_RS03600 [M164_0732] or M164_RS04120 [M164_0835] or M164_RS04290 [M164_0869] or acs [M164_2450] or MetaCyc_GI01_875_MONOMER or MetaCyc_GI01_2536_MONOMER.
- H2O + NADP(+) + acetaldehyde <-> 2 H(+) + acetate + NADPH in the intracellular. Acetaldehyde:NADP+ oxidoreductase (EC 1.2.1.3, 1.2.1.4, 1.2.1.5), encoded by aldhT [M164_2247].
- CoA + acetate + ATP <-> acetyl-CoA(4-) + ADP + phosphate in the intracellular. Acetate:CoA ligase (ADP-forming) (EC 6.2.1.13), encoded by M164_RS00165 [M164_0033] or M164_RS03375 [M164_0687] or M164_RS03430 [M164_0697] or M164_RS03475 [M164_0708] or M164_RS03600 [M164_0732] or M164_RS04120 [M164_0835] or M164_RS04290 [M164_0869] or acs [M164_2450] or MetaCyc_GI01_875_MONOMER or MetaCyc_GI01_2536_MONOMER.
- H(+) + NADH(2-) + acetaldehyde <-> ethanol + NAD(+) in the intracellular. ethanol:NAD+ oxidoreductase (EC 1.1.1.1, 1.1.1.6, 1.1.1.71, 1.1.1.78), encoded by M164_RS02010 [M164_0412] or M164_RS04275 [M164_0866].
- H(+) + NADPH + acetaldehyde <-> ethanol + NADP(+) in the intracellular. Ethanol:NADP+ oxidoreductase (EC 1.1.1.1, 1.1.1.184, 1.1.1.191, 1.1.1.2, 1.1.1.21, 1.1.1.215, 1.1.1.263, 1.1.1.265, 1.1.1.283, 1.1.1.71, 1.1.1.72, 1.1.1.79, 1.1.1.91), encoded by M164_RS02010 [M164_0412] or M164_RS04275 [M164_0866].
- 2 H(+) + 2 ferrocytochrome c + acetaldehyde <-> 2 ferricytochrome c + ethanol in the intracellular. ethanol:cytochrome c oxidoreductase (EC 1.1.2.8), encoded by M164_RS02010 [M164_0412] or M164_RS04275 [M164_0866].
- 2 H(+) + 2 a reduced cytochrome cL + acetaldehyde <-> ethanol + 2 Cytochrome cL in the intracellular. ethanol:cytochrome c oxidoreductase (EC 1.1.2.7), encoded by M164_RS02010 [M164_0412] or M164_RS04275 [M164_0866].
- H(+) + NADH(2-) + pyruvate <-> (S)-lactate + NAD(+) in the intracellular. (S)-Lactate:NAD+ oxidoreductase (EC 1.1.1.27), encoded by MetaCyc_GI01_475_MONOMER or MetaCyc_GI01_2800_MONOMER.
- H(+) + oxaloacetate + GTP <-> CO(2) + GDP(2-) + phosphoenolpyruvate in the intracellular. GTP:oxaloacetate carboxy-lyase (adding GTP;phosphoenolpyruvate-forming) (EC 4.1.1.32), encoded by M164_RS02115 [M164_0433] or ppcA [M164_0069] or MetaCyc_GI01_69_MONOMER or MetaCyc_GI01_438_MONOMER.
- H(+) + CO(2) + phosphoenolpyruvate + IDP <-> ITP(3-) + oxaloacetate in the intracellular. ITP:oxaloacetate carboxy-lyase (adding ITP; phosphoenolpyruvate-forming) (EC 4.1.1.32, 4.1.1.49), encoded by M164_RS02115 [M164_0433] or ppcA [M164_0069].
- CO(2) + ADP + phosphoenolpyruvate <-> ATP + oxaloacetate in the intracellular. ATP:oxaloacetate carboxy-lyase (transphosphorylating;phosphoenolpyruvate-forming) (EC 4.1.1.49), encoded by ppcA [M164_0069] or M164_RS02115 [M164_0433] or MetaCyc_GI01_69_MONOMER or MetaCyc_GI01_629_MONOMER.
- pyruvate + ATP <-> H(+) + ADP + phosphoenolpyruvate in the intracellular. ATP:pyruvate 2-O-phosphotransferase (EC 2.7.1.40), encoded by pyk [M164_1226] or ndk [M164_1915] or ppsA [M164_1318] or MetaCyc_GI01_1253_MONOMER.
- H2O + D-fructofuranose 1,6-bisphosphate(4-) <-> beta-D-fructofuranose 6-phosphate(2-) + phosphate in the intracellular. D-Fructose-1,6-bisphosphate 1-phosphohydrolase (EC 3.1.3.11), encoded by fbp [M164_1862].
- beta-D-fructofuranose 6-phosphate(2-) <-> alpha-D-glucose 6-phosphate(2-) in the intracellular. alpha-D-Glucose 6-phosphate ketol-isomerase (EC 5.3.1.9), encoded by M164_RS00455 [M164_0092].
- alpha-D-glucose 6-phosphate(2-) <-> alpha-D-glucose 1-phosphate(2-) in the intracellular. alpha-D-Glucose 1-phosphate 1,6-phosphomutase (EC 5.4.2.10, 5.4.2.2, 5.4.2.5, 5.4.2.6, 5.4.2.8), encoded by glmM [M164_1935] or MetaCyc_GI01_2004_MONOMER.
- alpha-D-glucose 6-phosphate(2-) <-> beta-D-glucose 6-phosphate(2-) in the intracellular. alpha-D-Glucose 6-phosphate ketol-isomerase (EC 5.1.3.15, 5.3.1.9), encoded by M164_RS00455 [M164_0092].
- beta-D-fructofuranose 6-phosphate(2-) <-> beta-D-glucose 6-phosphate(2-) in the intracellular. D-glucose-6-phosphate aldose-ketose-isomerase (EC 5.3.1.9), encoded by M164_RS00455 [M164_0092].
- H(+) + beta-D-glucose 6-phosphate(2-) + ADP <-> beta-D-glucose + ATP in the intracellular. ATP:beta-D-glucose 6-phosphotransferase (EC 2.7.1.1, 2.7.1.2), no gene assigned.
- beta-D-glucose <-> alpha-D-glucose in the intracellular. D-glucose 1-epimerase (EC 5.1.3.3), encoded by MetaCyc_GI01_2650_MONOMER.
- H(+) + D-fructofuranose 1,6-bisphosphate(4-) + ADP <-> ATP + beta-D-fructofuranose 6-phosphate(2-) in the intracellular. ATP:D-fructose-6-phosphate 1-phosphotransferase (EC 2.7.1.11), encoded by fbp [M164_1862].
- H(+) + AMP + D-fructofuranose 1,6-bisphosphate(4-) <-> ADP + beta-D-fructofuranose 6-phosphate(2-) in the intracellular. ADP:D-fructose-6-phosphate 1-phosphotransferase (EC 2.7.1.146), encoded by fbp [M164_1862].

Genes: fbp, M164_RS10755, MetaCyc_GI01_2224_MONOMER, aldhT, MetaCyc_GI01_441_MONOMER, MetaCyc_GI01_1047_MONOMER, MetaCyc_GI01_2250_MONOMER, MetaCyc_GI01_2330_MONOMER, M164_RS02010, M164_RS04275, M164_RS04235, M164_RS04240, M164_RS12610, M164_RS02080, M164_RS07690, M164_RS10815, M164_RS04230, M164_RS04250, M164_RS05360, M164_RS13620, M164_RS01795, M164_RS01800, M164_RS01930, M164_RS01935, M164_RS01940, M164_RS01945, M164_RS12735, M164_RS12740, M164_RS12745, porB, M164_RS01805, MetaCyc_GI01_388_MONOMER, MetaCyc_GI01_1220_MONOMER, pyk, ndk, ppsA, MetaCyc_GI01_1253_MONOMER, eno, MetaCyc_GI01_1322_MONOMER, M164_RS00260, M164_RS08625, MetaCyc_GI01_53_MONOMER, MetaCyc_GI01_1787_MONOMER, tpiA, MetaCyc_GI01_2793_MONOMER, M164_RS00455, glmM, MetaCyc_GI01_2004_MONOMER, M164_RS12385, M164_RS12390, M164_RS07830, MetaCyc_GI01_1621_MONOMER, M164_RS02115, ppcA, MetaCyc_GI01_69_MONOMER, MetaCyc_GI01_438_MONOMER, M164_RS07835, MetaCyc_GI01_1622_MONOMER, gapN, MetaCyc_GI01_401_MONOMER, MetaCyc_GI01_402_MONOMER, MetaCyc_GI01_2638_MONOMER, MetaCyc_GI01_2639_MONOMER, MetaCyc_GI01_2641_MONOMER, M164_RS00165, M164_RS03375, M164_RS03430, M164_RS03475, M164_RS03600, M164_RS04120, M164_RS04290, acs, MetaCyc_GI01_875_MONOMER, MetaCyc_GI01_2536_MONOMER, MetaCyc_GI01_629_MONOMER, MetaCyc_GI01_2650_MONOMER, MetaCyc_GI01_475_MONOMER, MetaCyc_GI01_2800_MONOMER